AGORA2 Streptococcus parasanguinis FW213: Glycerophospholipid metabolism
Organism: Streptococcus parasanguinis FW213
135 reactions and 41 genes.

1. 14-methyl-hexa-decanoyl-ACP[acyl-carrier-protein] transferase (AIHPDCOATA), EC 2.3.1.180
   14-methyl-hexa-decanoyl-ACP + Coenzyme A ⇌ acyl carrier protein + fa12coa,Anteiso-C17:0 CoA Anteisoheptadecanoyl-CoA  (cytosol)
   Genes: SPAF_RS00900 or WP_013904717.1

2. 2-methylbutanoyl-CoA[acyl-carrier-protein] transferase (2MBCOATA), EC 2.3.1.180
   2-methylbutanoyl-CoA(4-) + acyl carrier protein ⇌ 2-methylbutanoyl-ACP,2-methylbutyryl-ACP + Coenzyme A  (cytosol)
   Genes: SPAF_RS00900 or WP_013904717.1

3. 12-methyl-tetra-decanoyl-ACP[acyl-carrier-protein] transferase (AIPDCOATA), EC 2.3.1.180
   12-methyl-tetra-decanoyl-ACP + Coenzyme A ⇌ acyl carrier protein + fa4coa,Anteiso-C15:0 CoA Anteisopentadecanoyl-CoA  (cytosol)
   Genes: SPAF_RS00900 or WP_013904717.1

4. 2-methylpropionyl-CoA[acyl-carrier-protein] transferase (IBCOATA), EC 2.3.1.180
   acyl carrier protein + isobutyryl-CoA(4-) ⇌ 2-methylpropionyl-ACP,isobutyryl-ACP + Coenzyme A  (cytosol)
   Genes: SPAF_RS00900 or WP_013904717.1

5. 14-methyl-pentadecanoyl-ACP[acyl-carrier-protein] transferase (IHDCOATA), EC 2.3.1.180
   14-methyl-pentadecanoyl-ACP + Coenzyme A ⇌ acyl carrier protein + fa6coa,Iso-C16:0 CoA Isohexadecanoyl-CoA  (cytosol)
   Genes: SPAF_RS00900 or WP_013904717.1

6. 15-methyl-hexa-decanoyl-ACP[acyl-carrier-protein] transferase (IHPDCOATA), EC 2.3.1.180
   15-methyl-hexa-decanoyl-ACP + Coenzyme A ⇌ acyl carrier protein + fa11coa, Iso-C17:0 CoA Isoheptadecanoyl-CoA  (cytosol)
   Genes: WP_013904717.1 or SPAF_RS00900

7. 13-methyl-tetra-decanoyl-ACP[acyl-carrier-protein] transferase (IPDCOATA), EC 2.3.1.180
   13-methyl-tetra-decanoyl-ACP + Coenzyme A ⇌ acyl carrier protein + fa3coa,Iso-C15:0 CoA Isopentadecanoyl-CoA  (cytosol)
   Genes: SPAF_RS00900 or WP_013904717.1

8. 12-methyl-tridecanoyl-ACP[acyl-carrier-protein] transferase (ITDCOATA), EC 2.3.1.180
   12-methyl-tridecanoyl-ACP + Coenzyme A ⇌ acyl carrier protein + fa1coa,Iso-C14:0 CoA Isotetradecanoyl-CoA  (cytosol)
   Genes: WP_013904717.1 or SPAF_RS00900

9. 3-methylbutanoyl-CoA[acyl-carrier-protein] transferase (IVCOATA), EC 2.3.1.180
   acyl carrier protein + Isovaleryl-CoA ⇌ 3-methylbutanoyl-ACP,isovaleryl-ACP + Coenzyme A  (cytosol)
   Genes: SPAF_RS00900 or WP_013904717.1

10. Malonyl CoAacyl carrier protein S malonyltransferase (MACPMT)
   acyl carrier protein + Malonyl-CoA → Coenzyme A + Malonyl-[acyl-carrier protein]  (cytosol)
   Genes: WP_013904717.1 or SPAF_RS00900

11. hexadecanoyl-ACP[acyl-carrier-protein] transferase (PMTCOATA), EC 2.3.1.180
   Coenzyme A + Palmitoyl-ACP (n-C16:0ACP) ⇌ acyl carrier protein + Palmitoyl-CoA (n-C16:0CoA)  (cytosol)
   Genes: WP_013904717.1 or SPAF_RS00900

12. stearyl-ACP[acyl-carrier-protein] transferase (STCOATA), EC 2.3.1.180
   Coenzyme A + Octadecanoyl-ACP (n-C18:0ACP) ⇌ acyl carrier protein + Stearoyl-CoA (n-C18:0CoA)  (cytosol)
   Genes: SPAF_RS00900 or WP_013904717.1

13. tetradecanoyl-ACP[acyl-carrier-protein] transferase (TDCOATA), EC 2.3.1.180
   Coenzyme A + Myristoyl-ACP (n-C14:0ACP) ⇌ acyl carrier protein + Tetradecanoyl-CoA (n-C14:0CoA)  (cytosol)
   Genes: WP_013904717.1 or SPAF_RS00900

14. myristoyl-1-acylglycerol-3-phosphate O-acyltransferase (ACOAAGPAT140), EC 2.3.1.51
   1-tetradecanoyl-sn-glycerol 3-phosphate + Tetradecanoyl-CoA (n-C14:0CoA) → Coenzyme A + 1,2-ditetradecanoyl-sn-glycerol 3-phosphate  (cytosol)
   Genes: SPAF_RS03700 or WP_014713069.1

15. CDP-diacylglycerol synthetase (n-C14:0) (DASYN140), EC 2.7.7.41
   CTP + proton + 1,2-ditetradecanoyl-sn-glycerol 3-phosphate → CDP-1,2-ditetradecanoylglycerol + Diphosphate  (cytosol)
   Genes: SPAF_RS02120 or WP_041818427.1

16. Phosphatidylglycerol synthase (n-C14:0) (PGSA140), EC 2.7.8.5
   CDP-1,2-ditetradecanoylglycerol + Glycerol 3-phosphate → CMP + proton + Phosphatidylglycerophosphate (ditetradecanoyl, n-C14:0)  (cytosol)
   Genes: WP_003009208.1 or SPAF_RS10240

17. phosphatidylglycerol phosphate phosphatase (n-C14:0) (PGPP140), EC 3.1.3.27
   Water + Phosphatidylglycerophosphate (ditetradecanoyl, n-C14:0) → Phosphatidylglycerol (ditetradecanoyl, n-C14:0) + hydrogenphosphate  (cytosol)
   Genes: SPAF_RS08335

18. myristoyl-cardiolipin synthase (CLPNS140), EC 2.7.8.-
   2 Phosphatidylglycerol (ditetradecanoyl, n-C14:0) ⇌ cardiolipin (tetratetradecanoyl, n-C14:0) + Glycerol  (cytosol)
   Genes: SPAF_RS05515 or SPAF_RS09925

19. palmitoyl-cardiolipin synthase (CLPNS160), EC 2.7.8.-
   2 Phosphatidylglycerol (dihexadecanoyl, n-C16:0) ⇌ cardiolipin (tetrahexadecanoyl, n-C16:0) + Glycerol  (cytosol)
   Genes: SPAF_RS05515 or SPAF_RS09925

20. stearoyl-cardiolipin synthase (CLPNS180), EC 2.7.8.-
   2 Phosphatidylglycerol (dioctadecanoyl, n-C18:0) ⇌ cardiolipin (tetraoctadecanoyl, n-C18:0) + Glycerol  (cytosol)
   Genes: SPAF_RS05515 or SPAF_RS09925

21. anteisopentadecanoyl-cardiolipin synthase (CLPNSAI15), EC 2.7.8.-
   2 Phosphatidylglycerol (12-methyl-tetradecanoyl, anteiso-C15) ⇌ cardiolipin (12-methyl-tetradecanoyl, anteiso-C15) + Glycerol  (cytosol)
   Genes: SPAF_RS09925 or SPAF_RS05515

22. anteisoheptadecanoyl-cardiolipin synthase (CLPNSAI17), EC 2.7.8.-
   2 Phosphatidylglycerol (14-methyl-hexadecanoyl, anteiso-C17) ⇌ cardiolipin (14-methyl-hexadecanoyl, anteiso-C17) + Glycerol  (cytosol)
   Genes: SPAF_RS05515 or SPAF_RS09925

23. isotetradecanoyl-cardiolipin synthase (CLPNSI14), EC 2.7.8.-
   2 Phosphatidylglycerol (12-methyltridecanoyl, iso-C14) ⇌ cardiolipin (12-methyl-tridecanoyl, iso-C14) + Glycerol  (cytosol)
   Genes: SPAF_RS09925 or SPAF_RS05515

24. isopentadecanoyl-cardiolipin synthase (CLPNSI15), EC 2.7.8.-
   2 Phosphatidylglycerol (13-methyltetradecanoyl, iso-C15) ⇌ cardiolipin (13-methyl-tetradecanoyl, iso-C15) + Glycerol  (cytosol)
   Genes: SPAF_RS09925 or SPAF_RS05515

25. isohexadecanoyl-cardiolipin synthase (CLPNSI16), EC 2.7.8.-
   2 Phosphatidylglycerol (14-methylpentadecanoyl, iso-C16) ⇌ cardiolipin (14-methyl-pentadecanoyl, iso-C16) + Glycerol  (cytosol)
   Genes: SPAF_RS09925 or SPAF_RS05515

26. isoheptadecanoyl-cardiolipin synthase (CLPNSI17), EC 2.7.8.-
   2 Phosphatidylglycerol (15-methyl-hexadecanoyl, iso-C17) ⇌ cardiolipin (15-methyl-hexadecanoyl, iso-C17) + Glycerol  (cytosol)
   Genes: SPAF_RS05515 or SPAF_RS09925

27. Glycerol dehydrogenase (GLYCDx), EC 1.1.1.6
   Glycerol + Nicotinamide adenine dinucleotide → glycerone + proton + Nicotinamide adenine dinucleotide - reduced  (cytosol)
   Genes: (SPAF_RS01960 or WP_014712835.1) or (SPAF_RS01960 or WP_014712835.1)

28. Glycerol Kinase (GLYK), EC 2.7.1.30
   ATP + Glycerol → ADP + Glycerol 3-phosphate + proton  (cytosol)
   Genes: WP_014713220.1 or SPAF_RS04720

29. glycerol-3-phosphate acyltransferase (C12:0) (G3PAT120), EC 2.3.1.15
   Dodecanoyl-ACP (n-C12:0ACP) + Glycerol 3-phosphate → 1-acyl-sn-glycerol 3-phosphate(2-) + acyl carrier protein  (cytosol)
   Genes: WP_014713260.1 or (SPAF_RS00245 and SPAF_RS04970)

30. 1-tetradecanoyl-sn-glycerol 3-phosphate O-acyltransferase (n-C12:0) (AGPAT120), EC 2.3.1.51
   1-acyl-sn-glycerol 3-phosphate(2-) + Dodecanoyl-ACP (n-C12:0ACP) → acyl carrier protein + 1,2-didodecanoyl-sn-glycerol 3-phosphate  (cytosol)
   Genes: SPAF_RS03700 or WP_014713069.1

31. CDP-diacylglycerol synthetase (n-C12:0) (DASYN120), EC 2.7.7.41
   CTP + proton + 1,2-didodecanoyl-sn-glycerol 3-phosphate → CDP-1,2-didodecanoylglycerol + Diphosphate  (cytosol)
   Genes: WP_041818427.1 or SPAF_RS02120

32. Phosphatidylglycerol synthase (n-C12:0) (PGSA120), EC 2.7.8.5
   CDP-1,2-didodecanoylglycerol + Glycerol 3-phosphate → CMP + proton + Phosphatidylglycerophosphate (didodecanoyl, n-C12:0)  (cytosol)
   Genes: WP_003009208.1 or SPAF_RS10240

33. phosphatidylglycerol phosphate phosphatase (n-C14:0) (PGPP120), EC 3.1.3.27
   Water + Phosphatidylglycerophosphate (didodecanoyl, n-C12:0) → Phosphatidylglycerol (didodecanoyl, n-C12:0) + hydrogenphosphate  (cytosol)
   Genes: SPAF_RS08335

34. glycerol-3-phosphate acyltransferase (C14:0) (G3PAT140), EC 2.3.1.15
   Glycerol 3-phosphate + Myristoyl-ACP (n-C14:0ACP) → 1-tetradecanoyl-sn-glycerol 3-phosphate + acyl carrier protein  (cytosol)
   Genes: WP_014713260.1 or (SPAF_RS00245 and SPAF_RS04970)

35. 1-tetradecanoyl-sn-glycerol 3-phosphate O-acyltransferase (n-C14:0) (AGPAT140), EC 2.3.1.51
   1-tetradecanoyl-sn-glycerol 3-phosphate + Myristoyl-ACP (n-C14:0ACP) → acyl carrier protein + 1,2-ditetradecanoyl-sn-glycerol 3-phosphate  (cytosol)
   Genes: WP_014713069.1 or SPAF_RS03700

36. glycerol-3-phosphate acyltransferase (C14:1) (G3PAT141), EC 2.3.1.15
   Glycerol 3-phosphate + cis-tetradec-7-enoyl-[acyl-carrier protein] (n-C14:1) → 1-tetradec-7-enoyl-sn-glycerol 3-phosphate + acyl carrier protein  (cytosol)
   Genes: WP_014713260.1 or (SPAF_RS04970 and SPAF_RS00245)

37. 1-tetradec-7-enoyl-sn-glycerol 3-phosphate O-acyltransferase (n-C14:1) (AGPAT141), EC 2.3.1.51
   1-tetradec-7-enoyl-sn-glycerol 3-phosphate + cis-tetradec-7-enoyl-[acyl-carrier protein] (n-C14:1) → acyl carrier protein + 1,2-ditetradec-7-enoyl-sn-glycerol 3-phosphate  (cytosol)
   Genes: SPAF_RS03700 or WP_014713069.1

38. CDP-diacylglycerol synthetase (n-C14:1) (DASYN141), EC 2.7.7.41
   CTP + proton + 1,2-ditetradec-7-enoyl-sn-glycerol 3-phosphate → CDP-1,2-ditetradec-7-enoylglycerol + Diphosphate  (cytosol)
   Genes: WP_041818427.1 or SPAF_RS02120

39. Phosphatidylglycerol synthase (n-C14:1) (PGSA141), EC 2.7.8.5
   CDP-1,2-ditetradec-7-enoylglycerol + Glycerol 3-phosphate → CMP + proton + Phosphatidylglycerophosphate (ditetradec-7-enoyl, n-C14:1)  (cytosol)
   Genes: WP_003009208.1 or SPAF_RS10240

40. phosphatidylglycerol phosphate phosphatase (n-C14:1) (PGPP141), EC 3.1.3.27
   Water + Phosphatidylglycerophosphate (ditetradec-7-enoyl, n-C14:1) → Phosphatidylglycerol (ditetradec-7-enoyl, n-C14:1) + hydrogenphosphate  (cytosol)
   Genes: SPAF_RS08335

41. glycerol-3-phosphate acyltransferase (C16:0) (G3PAT160), EC 2.3.1.15
   Glycerol 3-phosphate + Palmitoyl-ACP (n-C16:0ACP) → 1-hexadecanoyl-sn-glycerol 3-phosphate + acyl carrier protein  (cytosol)
   Genes: WP_014713260.1 or (SPAF_RS00245 and SPAF_RS04970)

42. palmitoyl-1-acylglycerol-3-phosphate O-acyltransferase (ACOAAGPAT160), EC 2.3.1.51
   1-hexadecanoyl-sn-glycerol 3-phosphate + Palmitoyl-CoA (n-C16:0CoA) → Coenzyme A + 1,2-dihexadecanoyl-sn-glycerol 3-phosphate  (cytosol)
   Genes: WP_014713069.1 or SPAF_RS03700

43. CDP-diacylglycerol synthetase (n-C16:0) (DASYN160), EC 2.7.7.41
   CTP + proton + 1,2-dihexadecanoyl-sn-glycerol 3-phosphate → CDP-1,2-dihexadecanoylglycerol + Diphosphate  (cytosol)
   Genes: WP_041818427.1 or SPAF_RS02120

44. Phosphatidylglycerol synthase (n-C16:0) (PGSA160), EC 2.7.8.5
   CDP-1,2-dihexadecanoylglycerol + Glycerol 3-phosphate → CMP + proton + Phosphatidylglycerophosphate (dihexadecanoyl, n-C16:0)  (cytosol)
   Genes: SPAF_RS10240 or WP_003009208.1

45. phosphatidylglycerol phosphate phosphatase (n-C16:0) (PGPP160), EC 3.1.3.27
   Water + Phosphatidylglycerophosphate (dihexadecanoyl, n-C16:0) → Phosphatidylglycerol (dihexadecanoyl, n-C16:0) + hydrogenphosphate  (cytosol)
   Genes: SPAF_RS08335

46. 1-hexadecanoyl-sn-glycerol 3-phosphate O-acyltransferase (n-C16:0) (AGPAT160), EC 2.3.1.51
   1-hexadecanoyl-sn-glycerol 3-phosphate + Palmitoyl-ACP (n-C16:0ACP) → acyl carrier protein + 1,2-dihexadecanoyl-sn-glycerol 3-phosphate  (cytosol)
   Genes: WP_014713069.1 or SPAF_RS03700

47. glycerol-3-phosphate acyltransferase (C16:1) (G3PAT161), EC 2.3.1.15
   Glycerol 3-phosphate + cis-hexadec-9-enoyl-[acyl-carrier protein] (n-C16:1) → 1-hexadec-9-enoyl-sn-glycerol 3-phosphate + acyl carrier protein  (cytosol)
   Genes: WP_014713260.1 or (SPAF_RS04970 and SPAF_RS00245)

48. 1-hexadec-7-enoyl-sn-glycerol 3-phosphate O-acyltransferase (n-C16:1) (AGPAT161), EC 2.3.1.51
   1-hexadec-9-enoyl-sn-glycerol 3-phosphate + cis-hexadec-9-enoyl-[acyl-carrier protein] (n-C16:1) → acyl carrier protein + 1,2-dihexadec-9-enoyl-sn-glycerol 3-phosphate  (cytosol)
   Genes: SPAF_RS03700 or WP_014713069.1

49. CDP-diacylglycerol synthetase (n-C16:1) (DASYN161), EC 2.7.7.41
   CTP + proton + 1,2-dihexadec-9-enoyl-sn-glycerol 3-phosphate → CDP-1,2-dihexadec-9-enoylglycerol + Diphosphate  (cytosol)
   Genes: SPAF_RS02120 or WP_041818427.1

50. Phosphatidylglycerol synthase (n-C16:1) (PGSA161), EC 2.7.8.5
   CDP-1,2-dihexadec-9-enoylglycerol + Glycerol 3-phosphate → CMP + proton + Phosphatidylglycerophosphate (dihexadec-9-enoyl, n-C16:1)  (cytosol)
   Genes: WP_003009208.1 or SPAF_RS10240

51. phosphatidylglycerol phosphate phosphatase (n-C16:1) (PGPP161), EC 3.1.3.27
   Water + Phosphatidylglycerophosphate (dihexadec-9-enoyl, n-C16:1) → Phosphatidylglycerol (dihexadec-9-enoyl, n-C16:1) + hydrogenphosphate  (cytosol)
   Genes: SPAF_RS08335

52. glycerol-3-phosphate acyltransferase (C18:0) (G3PAT180), EC 2.3.1.15
   Glycerol 3-phosphate + Octadecanoyl-ACP (n-C18:0ACP) → 1-octadecanoyl-sn-glycerol 3-phosphate + acyl carrier protein  (cytosol)
   Genes: WP_014713260.1 or (SPAF_RS04970 and SPAF_RS00245)

53. stearoyl-1-acylglycerol-3-phosphate O-acyltransferase (ACOAAGPAT180), EC 2.3.1.51
   1-octadecanoyl-sn-glycerol 3-phosphate + Stearoyl-CoA (n-C18:0CoA) → Coenzyme A + 1,2-dioctadecanoyl-sn-glycerol 3-phosphate  (cytosol)
   Genes: SPAF_RS03700 or WP_014713069.1

54. CDP-diacylglycerol synthetase (n-C18:0) (DASYN180), EC 2.7.7.41
   CTP + proton + 1,2-dioctadecanoyl-sn-glycerol 3-phosphate → CDP-1,2-dioctadecanoylglycerol + Diphosphate  (cytosol)
   Genes: SPAF_RS02120 or WP_041818427.1

55. Phosphatidylglycerol synthase (n-C18:0) (PGSA180), EC 2.7.8.5
   CDP-1,2-dioctadecanoylglycerol + Glycerol 3-phosphate → CMP + proton + Phosphatidylglycerophosphate (dioctadecanoyl, n-C18:0)  (cytosol)
   Genes: SPAF_RS10240 or WP_003009208.1

56. phosphatidylglycerol phosphate phosphatase (n-C18:0) (PGPP180), EC 3.1.3.27
   Water + Phosphatidylglycerophosphate (dioctadecanoyl, n-C18:0) → Phosphatidylglycerol (dioctadecanoyl, n-C18:0) + hydrogenphosphate  (cytosol)
   Genes: SPAF_RS08335

57. Phosphatidylserine syntase (n-C18:0) (PSSA180), EC 2.7.8.8
   CDP-1,2-dioctadecanoylglycerol + L-serine → CMP + proton + phosphatidylserine (dioctadecanoyl, n-C18:0)  (cytosol)

58. Phosphatidylserine decarboxylase (n-C18:0) (PSD180), EC 4.1.1.65
   proton + phosphatidylserine (dioctadecanoyl, n-C18:0) → Carbon dioxide + phosphatidylethanolamine (dioctadecanoyl, n-C18:0)  (cytosol)

59. Phosphatidate phosphatase (n-C18:0) (PAPA180), EC 3.1.3.4
   Water + 1,2-dioctadecanoyl-sn-glycerol 3-phosphate → 1,2-Diacyl-sn-glycerol (dioctadecanoyl, n-C18:0) + hydrogenphosphate  (cytosol)

60. diacylglycerol kinase (n-C18:0) (DAGK180), EC 2.7.1.107
   1,2-Diacyl-sn-glycerol (dioctadecanoyl, n-C18:0) + ATP → ADP + proton + 1,2-dioctadecanoyl-sn-glycerol 3-phosphate  (cytosol)
   Genes: WP_014713167.1 or SPAF_RS07555

61. 1-octadecanoyl-sn-glycerol 3-phosphate O-acyltransferase (n-C18:0) (AGPAT180), EC 2.3.1.51
   1-octadecanoyl-sn-glycerol 3-phosphate + Octadecanoyl-ACP (n-C18:0ACP) → acyl carrier protein + 1,2-dioctadecanoyl-sn-glycerol 3-phosphate  (cytosol)
   Genes: WP_014713069.1 or SPAF_RS03700

62. glycerol-3-phosphate acyltransferase (C18:1) (G3PAT181), EC 2.3.1.15
   Glycerol 3-phosphate + cis-octadec-11-enoyl-[acyl-carrier protein] (n-C18:1) → 1-octadec-11-enoyl-sn-glycerol 3-phosphate + acyl carrier protein  (cytosol)
   Genes: WP_014713260.1 or (SPAF_RS04970 and SPAF_RS00245)

63. 1-octadec-7-enoyl-sn-glycerol 3-phosphate O-acyltransferase (n-C18:1) (AGPAT181), EC 2.3.1.51
   1-octadec-11-enoyl-sn-glycerol 3-phosphate + cis-octadec-11-enoyl-[acyl-carrier protein] (n-C18:1) → acyl carrier protein + 1,2-dioctadec-11-enoyl-sn-glycerol 3-phosphate  (cytosol)
   Genes: SPAF_RS03700 or WP_014713069.1

64. CDP-diacylglycerol synthetase (n-C18:1) (DASYN181), EC 2.7.7.41
   CTP + proton + 1,2-dioctadec-11-enoyl-sn-glycerol 3-phosphate → CDP-1,2-dioctadec-11-enoylglycerol + Diphosphate  (cytosol)
   Genes: WP_041818427.1 or SPAF_RS02120

65. Phosphatidylglycerol synthase (n-C18:1) (PGSA181), EC 2.7.8.5
   CDP-1,2-dioctadec-11-enoylglycerol + Glycerol 3-phosphate → CMP + proton + Phosphatidylglycerophosphate (dioctadec-11-enoyl, n-C18:1)  (cytosol)
   Genes: SPAF_RS10240 or WP_003009208.1

66. phosphatidylglycerol phosphate phosphatase (n-C18:1) (PGPP181), EC 3.1.3.27
   Water + Phosphatidylglycerophosphate (dioctadec-11-enoyl, n-C18:1) → Phosphatidylglycerol (dioctadec-11-enoyl, n-C18:1) + hydrogenphosphate  (cytosol)
   Genes: SPAF_RS08335

67. anteisopentadecanoyl-glycerol-3-phosphate O-acyltransferase (G3PATAI15), EC 2.3.1.15
   fa4coa,Anteiso-C15:0 CoA Anteisopentadecanoyl-CoA + Glycerol 3-phosphate + proton → 1-anteisopentadecanoyl-sn-glycerol 3-phosphate (12-methyl-tetradecanoyl, anteiso-C15) + Coenzyme A  (cytosol)
   Genes: WP_014713260.1 or (SPAF_RS04970 and SPAF_RS00245)

68. anteisopentadecanoyl-1-acylglycerol-3-phosphate O-acyltransferase (ACOAAGPATAI15), EC 2.3.1.51
   1-anteisopentadecanoyl-sn-glycerol 3-phosphate (12-methyl-tetradecanoyl, anteiso-C15) + fa4coa,Anteiso-C15:0 CoA Anteisopentadecanoyl-CoA → Coenzyme A + proton + 1,2-dianteisopentadecanoyl-sn-glycerol 3-phosphate (12-methyl-tetradecanoyl, anteiso-C15)  (cytosol)
   Genes: SPAF_RS03700 or WP_014713069.1

69. anteisopentadecanoyl-phosphatidate cytidylyltransferase (DASYNAI15), EC 2.7.7.41
   CTP + proton + 1,2-dianteisopentadecanoyl-sn-glycerol 3-phosphate (12-methyl-tetradecanoyl, anteiso-C15) → CDP-1,2-dianteisopentadecanoylglycerol (12-methyl-tetradecanoyl, anteiso-C15) + Diphosphate  (cytosol)
   Genes: WP_041818427.1 or SPAF_RS02120

70. anteisopentadecanoyl-CDPdiacylglycerolsn-glycerol-3-phosphate 3-phosphatidyltransferase (PGSAAI15), EC 2.7.8.5
   CDP-1,2-dianteisopentadecanoylglycerol (12-methyl-tetradecanoyl, anteiso-C15) + Glycerol 3-phosphate → CMP + proton + Phosphatidylglycerophosphate (12-methyl-tetradecanoyl, anteiso-C15)  (cytosol)
   Genes: SPAF_RS10240 or WP_003009208.1

71. anteisopentadecanoyl-Phosphatidylglycerophosphate phosphohydrolase (PGPPAI15), EC 3.1.3.27
   Water + Phosphatidylglycerophosphate (12-methyl-tetradecanoyl, anteiso-C15) → Phosphatidylglycerol (12-methyl-tetradecanoyl, anteiso-C15) + hydrogenphosphate  (cytosol)
   Genes: SPAF_RS08335

72. anteisoheptadecanoyl-glycerol-3-phosphate O-acyltransferase (G3PATAI17), EC 2.3.1.15
   fa12coa,Anteiso-C17:0 CoA Anteisoheptadecanoyl-CoA + Glycerol 3-phosphate → 1-anteisoheptadecanoyl-sn-glycerol 3-phosphate (14-methyl-hexadecanoyl, anteiso-C17) + Coenzyme A  (cytosol)
   Genes: WP_014713260.1 or (SPAF_RS00245 and SPAF_RS04970)

73. anteisoheptadecanoyl-1-acylglycerol-3-phosphate O-acyltransferase (ACOAAGPATAI17), EC 2.3.1.51
   1-anteisoheptadecanoyl-sn-glycerol 3-phosphate (14-methyl-hexadecanoyl, anteiso-C17) + fa12coa,Anteiso-C17:0 CoA Anteisoheptadecanoyl-CoA → Coenzyme A + 1,2-dianteisoheptadecanoyl-sn-glycerol 3-phosphate (14-methyl-hexadecanoyl, anteiso-C17)  (cytosol)
   Genes: SPAF_RS03700 or WP_014713069.1

74. anteisoheptadecanoyl-phosphatidate cytidylyltransferase (DASYNAI17), EC 2.7.7.41
   CTP + proton + 1,2-dianteisoheptadecanoyl-sn-glycerol 3-phosphate (14-methyl-hexadecanoyl, anteiso-C17) → CDP-1,2-dianteisoheptadecanoylglycerol (14-methyl-hexadecanoyl, anteiso-C17) + Diphosphate  (cytosol)
   Genes: SPAF_RS02120 or WP_041818427.1

75. anteisoheptadecanoyl-CDPdiacylglycerolsn-glycerol-3-phosphate 3-phosphatidyltransferase (PGSAAI17), EC 2.7.8.5
   CDP-1,2-dianteisoheptadecanoylglycerol (14-methyl-hexadecanoyl, anteiso-C17) + Glycerol 3-phosphate → CMP + proton + Phosphatidylglycerophosphate (14-methyl-hexadecanoyl, anteiso-C17)  (cytosol)
   Genes: WP_003009208.1 or SPAF_RS10240

76. anteisoheptadecanoyl-Phosphatidylglycerophosphate phosphohydrolase (PGPPAI17), EC 3.1.3.27
   Water + Phosphatidylglycerophosphate (14-methyl-hexadecanoyl, anteiso-C17) → Phosphatidylglycerol (14-methyl-hexadecanoyl, anteiso-C17) + hydrogenphosphate  (cytosol)
   Genes: SPAF_RS08335

77. anteisoheptadecanoyl-CDPdiacylglycerol-serine O-phosphatidyltransferase (PSSAAI17), EC 2.7.8.8
   CDP-1,2-dianteisoheptadecanoylglycerol (14-methyl-hexadecanoyl, anteiso-C17) + L-serine → CMP + proton + Phosphatidylserine (14-methyl-hexadecanoyl, anteiso-C17)  (cytosol)

78. anteisoheptadecanoyl-phosphatidylserine decarboxylase (PSDAI17), EC 4.1.1.65
   proton + Phosphatidylserine (14-methyl-hexadecanoyl, anteiso-C17) → Carbon dioxide + Phosphatidylethanolamine (14-methyl-hexadecanoyl, anteiso-C17)  (cytosol)

79. anteisoheptadecanoyl-phosphatidic acid phosphatase (PAAI17P), EC 3.1.3.4
   Water + 1,2-dianteisoheptadecanoyl-sn-glycerol 3-phosphate (14-methyl-hexadecanoyl, anteiso-C17) → 1,2-Dianteisoheptadecanoyl-sn-glycerol + hydrogenphosphate  (cytosol)

80. anteisoheptadecanoyl-UDP-glucosyltransferase (monoglucosyl) (AIHDUDPMG)
   1,2-Dianteisoheptadecanoyl-sn-glycerol + UDPglucose ⇌ proton + Monoglucosyl-1,2 dianteisoheptadecanoylglycerol + UDP  (cytosol)

81. anteisoheptadecanoyl-UDP-glucosyltransferase (diglucosyl) (AIHDUPDG)
   Monoglucosyl-1,2 dianteisoheptadecanoylglycerol + UDPglucose ⇌ Diglucosyl-1,2 dianteisoheptadecanoylglycerol + proton + UDP  (cytosol)

82. anteisoheptadecanoyl-Diacylglycerol kinase (IAHDGK), EC 2.7.1.107
   1,2-Dianteisoheptadecanoyl-sn-glycerol + ATP → ADP + proton + 1,2-dianteisoheptadecanoyl-sn-glycerol 3-phosphate (14-methyl-hexadecanoyl, anteiso-C17)  (cytosol)
   Genes: SPAF_RS07555 or WP_014713167.1

83. isotetradecanoyl-glycerol-3-phosphate O-acyltransferase (G3PATI14), EC 2.3.1.15
   Glycerol 3-phosphate + proton + fa1coa,Iso-C14:0 CoA Isotetradecanoyl-CoA → 1-isotetradecanoyl-sn-glycerol 3-phosphate (12-methyl-tridecanoyl, iso-C14) + Coenzyme A  (cytosol)
   Genes: WP_014713260.1 or (SPAF_RS00245 and SPAF_RS04970)

84. isotetradecanoyl-1-acylglycerol-3-phosphate O-acyltransferase (ACOAAGPATI14), EC 2.3.1.51
   1-isotetradecanoyl-sn-glycerol 3-phosphate (12-methyl-tridecanoyl, iso-C14) + fa1coa,Iso-C14:0 CoA Isotetradecanoyl-CoA → Coenzyme A + proton + 1,2-diisotetradecanoyl-sn-glycerol 3-phosphate (12-methyl-tridecanoyl, iso-C14)  (cytosol)
   Genes: SPAF_RS03700 or WP_014713069.1

85. isotetradecanoyl-phosphatidate cytidylyltransferase (DASYNI14), EC 2.7.7.41
   CTP + proton + 1,2-diisotetradecanoyl-sn-glycerol 3-phosphate (12-methyl-tridecanoyl, iso-C14) → CDP-1,2-diisotetradecanoylglycerol (12-methyl-tridecanoyl, iso-C14) + Diphosphate  (cytosol)
   Genes: WP_041818427.1 or SPAF_RS02120

86. isotetradecanoyl-CDPdiacylglycerolsn-glycerol-3-phosphate 3-phosphatidyltransferase (PGSAI14), EC 2.7.8.5
   CDP-1,2-diisotetradecanoylglycerol (12-methyl-tridecanoyl, iso-C14) + Glycerol 3-phosphate → CMP + proton + Phosphatidylglycerophosphate (12-methyltridecanoyl, iso-C14)  (cytosol)
   Genes: WP_003009208.1 or SPAF_RS10240

87. isotetradecanoyl-Phosphatidylglycerophosphate phosphohydrolase (PGPPI14), EC 3.1.3.27
   Water + Phosphatidylglycerophosphate (12-methyltridecanoyl, iso-C14) → Phosphatidylglycerol (12-methyltridecanoyl, iso-C14) + hydrogenphosphate  (cytosol)
   Genes: SPAF_RS08335

88. isopentadecanoyl-glycerol-3-phosphate O-acyltransferase (G3PATI15), EC 2.3.1.15
   Glycerol 3-phosphate + proton + fa3coa,Iso-C15:0 CoA Isopentadecanoyl-CoA → 1-isopentadecanoyl-sn-glycerol 3-phosphate (13-methyl-tetradecanoyl, iso-C15) + Coenzyme A  (cytosol)
   Genes: WP_014713260.1 or (SPAF_RS00245 and SPAF_RS04970)

89. isopentadecanoyl-1-acylglycerol-3-phosphate O-acyltransferase (ACOAAGPATI15), EC 2.3.1.51
   1-isopentadecanoyl-sn-glycerol 3-phosphate (13-methyl-tetradecanoyl, iso-C15) + fa3coa,Iso-C15:0 CoA Isopentadecanoyl-CoA → Coenzyme A + proton + 1,2-diisopentadecanoyl-sn-glycerol 3-phosphate (13-methyl-tetradecanoyl, iso-C15)  (cytosol)
   Genes: WP_014713069.1 or SPAF_RS03700

90. isopentadecanoyl-phosphatidate cytidylyltransferase (DASYNI15), EC 2.7.7.41
   CTP + proton + 1,2-diisopentadecanoyl-sn-glycerol 3-phosphate (13-methyl-tetradecanoyl, iso-C15) → CDP-1,2-diisopentadecanoylglycerol (13-methyl-tetradecanoyl, iso-C15) + Diphosphate  (cytosol)
   Genes: SPAF_RS02120 or WP_041818427.1

91. isopentadecanoyl-CDPdiacylglycerolsn-glycerol-3-phosphate 3-phosphatidyltransferase (PGSAI15), EC 2.7.8.5
   CDP-1,2-diisopentadecanoylglycerol (13-methyl-tetradecanoyl, iso-C15) + Glycerol 3-phosphate → CMP + proton + Phosphatidylglycerophosphate (13-methyltetradecanoyl, iso-C15)  (cytosol)
   Genes: WP_003009208.1 or SPAF_RS10240

92. isopentadecanoyl-Phosphatidylglycerophosphate phosphohydrolase (PGPPI15), EC 3.1.3.27
   Water + Phosphatidylglycerophosphate (13-methyltetradecanoyl, iso-C15) → Phosphatidylglycerol (13-methyltetradecanoyl, iso-C15) + hydrogenphosphate  (cytosol)
   Genes: SPAF_RS08335

93. isohexadecanoyl-glycerol-3-phosphate O-acyltransferase (G3PATI16), EC 2.3.1.15
   Glycerol 3-phosphate + proton + fa6coa,Iso-C16:0 CoA Isohexadecanoyl-CoA → 1-isohexadecanoyl-sn-glycerol 3-phosphate (14-methyl-pentadecanoyl, iso-C16) + Coenzyme A  (cytosol)
   Genes: WP_014713260.1 or (SPAF_RS00245 and SPAF_RS04970)

94. isohexadecanoyl-1-acylglycerol-3-phosphate O-acyltransferase (ACOAAGPATI16), EC 2.3.1.51
   1-isohexadecanoyl-sn-glycerol 3-phosphate (14-methyl-pentadecanoyl, iso-C16) + fa6coa,Iso-C16:0 CoA Isohexadecanoyl-CoA → Coenzyme A + proton + 1,2-diisohexadecanoyl-sn-glycerol 3-phosphate (14-methyl-pentadecanoyl, iso-C16)  (cytosol)
   Genes: WP_014713069.1 or SPAF_RS03700

95. isohexadecanoyl-phosphatidate cytidylyltransferase (DASYNI16), EC 2.7.7.41
   CTP + proton + 1,2-diisohexadecanoyl-sn-glycerol 3-phosphate (14-methyl-pentadecanoyl, iso-C16) → CDP-1,2-diisohexadecanoylglycerol (14-methyl-pentadecanoyl, iso-C16) + Diphosphate  (cytosol)
   Genes: SPAF_RS02120 or WP_041818427.1

96. isohexadecanoyl-CDPdiacylglycerolsn-glycerol-3-phosphate 3-phosphatidyltransferase (PGSAI16), EC 2.7.8.5
   CDP-1,2-diisohexadecanoylglycerol (14-methyl-pentadecanoyl, iso-C16) + Glycerol 3-phosphate → CMP + proton + Phosphatidylglycerophosphate (14-methylpentadecanoyl, iso-C16)  (cytosol)
   Genes: SPAF_RS10240 or WP_003009208.1

97. isohexadecanoyl-Phosphatidylglycerophosphate phosphohydrolase (PGPPI16), EC 3.1.3.27
   Water + Phosphatidylglycerophosphate (14-methylpentadecanoyl, iso-C16) → Phosphatidylglycerol (14-methylpentadecanoyl, iso-C16) + hydrogenphosphate  (cytosol)
   Genes: SPAF_RS08335

98. isoheptadecanoyl-glycerol-3-phosphate O-acyltransferase (G3PATI17), EC 2.3.1.15
   Glycerol 3-phosphate + fa11coa, Iso-C17:0 CoA Isoheptadecanoyl-CoA → 1-isoheptadecanoyl-sn-glycerol 3-phosphate (15-methyl-hexadecanoyl, iso-C17) + Coenzyme A  (cytosol)
   Genes: WP_014713260.1 or (SPAF_RS04970 and SPAF_RS00245)

99. isoheptadecanoyl-1-acylglycerol-3-phosphate O-acyltransferase (ACOAAGPATI17), EC 2.3.1.51
   1-isoheptadecanoyl-sn-glycerol 3-phosphate (15-methyl-hexadecanoyl, iso-C17) + fa11coa, Iso-C17:0 CoA Isoheptadecanoyl-CoA → Coenzyme A + 1,2-diisoheptadecanoyl-sn-glycerol 3-phosphate (15-methyl-hexadecanoyl, iso-C17)  (cytosol)
   Genes: WP_014713069.1 or SPAF_RS03700

100. isoheptadecanoyl-phosphatidate cytidylyltransferase (DASYNI17), EC 2.7.7.41
   CTP + proton + 1,2-diisoheptadecanoyl-sn-glycerol 3-phosphate (15-methyl-hexadecanoyl, iso-C17) → CDP-1,2-diisoheptadecanoylglycerol (15-methyl-hexadecanoyl, iso-C17) + Diphosphate  (cytosol)
   Genes: WP_041818427.1 or SPAF_RS02120

101. isoheptadecanoyl-CDPdiacylglycerolsn-glycerol-3-phosphate 3-phosphatidyltransferase (PGSAI17), EC 2.7.8.5
   CDP-1,2-diisoheptadecanoylglycerol (15-methyl-hexadecanoyl, iso-C17) + Glycerol 3-phosphate → CMP + proton + Phosphatidylglycerophosphate (15-methyl-hexadecanoyl, iso-C17)  (cytosol)
   Genes: WP_003009208.1 or SPAF_RS10240

102. isoheptadecanoyl-Phosphatidylglycerophosphate phosphohydrolase (PGPPI17), EC 3.1.3.27
   Water + Phosphatidylglycerophosphate (15-methyl-hexadecanoyl, iso-C17) → Phosphatidylglycerol (15-methyl-hexadecanoyl, iso-C17) + hydrogenphosphate  (cytosol)
   Genes: SPAF_RS08335

103. isoheptadecanoyl-CDPdiacylglycerol-serine O-phosphatidyltransferase (PSSAI17), EC 2.7.8.8
   CDP-1,2-diisoheptadecanoylglycerol (15-methyl-hexadecanoyl, iso-C17) + L-serine → CMP + proton + Phosphatidylserine (15-methyl-hexadecanoyl, iso-C17)  (cytosol)

104. isoheptadecanoyl-phosphatidylserine decarboxylase (PSDI17), EC 4.1.1.65
   proton + Phosphatidylserine (15-methyl-hexadecanoyl, iso-C17) → Carbon dioxide + Phosphatidylethanolamine (15-methyl-hexadecanoyl, iso-C17)  (cytosol)

105. isoheptadecanoyl-phosphatidic acid phosphatase (PAI17P), EC 3.1.3.4
   Water + 1,2-diisoheptadecanoyl-sn-glycerol 3-phosphate (15-methyl-hexadecanoyl, iso-C17) → 1,2-Diisoheptadecanoyl-sn-glycerol + hydrogenphosphate  (cytosol)

106. isoheptadecanoyl-Diacylglycerol kinase (IHDGK), EC 2.7.1.107
   1,2-Diisoheptadecanoyl-sn-glycerol + ATP → ADP + proton + 1,2-diisoheptadecanoyl-sn-glycerol 3-phosphate (15-methyl-hexadecanoyl, iso-C17)  (cytosol)
   Genes: WP_014713167.1 or SPAF_RS07555

107. glycerol-3-phosphate cytidylyltransferase (G3PCT), EC 2.7.7.39
   CTP + Glycerol 3-phosphate + proton → CDPglycerol + Diphosphate  (cytosol)

108. Glycerol-3-Phosphate Dehydrogenase (NAD) (G3PD1), EC 1.1.1.94
   Glycerol 3-phosphate + Nicotinamide adenine dinucleotide ⇌ Dihydroxyacetone phosphate + proton + Nicotinamide adenine dinucleotide - reduced  (cytosol)
   Genes: SPAF_RS09585 or SPAF_RS09585

109. Alkaline Phosphatase (ALKP), EC 3.1.3.1
   Dihydroxyacetone phosphate + Water → glycerone + hydrogenphosphate  (cytosol)
   Genes: WP_014713169.1

110. Acyl-CoA:glycerone-phosphate O-acyltransferase (GPOAT)
   Acyl coenzyme A + Dihydroxyacetone phosphate ⇌ 1-acylglycerone 3-phosphate(2-) + Coenzyme A + proton  (cytosol)
   Genes: SPAF_RS06875 or WP_014713564.1

111. glycerol-3-phosphate dehydrogenase (NADP) (G3PD2), EC 1.1.1.94
   Glycerol 3-phosphate + Nicotinamide adenine dinucleotide phosphate → Dihydroxyacetone phosphate + proton + Nicotinamide adenine dinucleotide phosphate - reduced  (cytosol)
   Genes: SPAF_RS09585 or SPAF_RS09585

112. glycerol-3-phosphate dehydrogenase (ubiquinone-8) (G3PD5), EC 1.1.99.5
   Glycerol 3-phosphate + Ubiquinone-8 → Dihydroxyacetone phosphate + Ubiquinol-8  (cytosol)
   Genes: WP_041826569.1

113. glycerol 3 phosphate dehydrogenase FAD (G3PD8), EC 1.1.5.3
   Flavin adenine dinucleotide oxidized + Glycerol 3-phosphate → Dihydroxyacetone phosphate + Flavin adenine dinucleotide reduced  (cytosol)
   Genes: WP_041826569.1

114. Glycerophosphodiester glycerophosphohydrolase (GPDGPH)
   Glycerophosphodiester + Water ⇌ Glycerol 3-phosphate + proton + alcohol  (cytosol)
   Genes: WP_014713582.1 or WP_014713562.1

115. apolipoprotein N acyl transferase (APAT), EC 2.3.1.-
   Acetyl-CoA + Water + 2,3,4,5-Tetrahydrodipicolinate ⇌ N Acetyl L 2 amino 6 oxopimelate + Coenzyme A  (cytosol)
   Genes: 1114965.3.25.peg

116. diacylglycerol kinase (n-C12:0) (DAGK120), EC 2.7.1.107
   1,2-Diacyl-sn-glycerol (didodecanoyl, n-C12:0) + ATP → ADP + proton + 1,2-didodecanoyl-sn-glycerol 3-phosphate  (cytosol)
   Genes: SPAF_RS07555 or WP_014713167.1

117. diacylglycerol kinase (n-C14:0) (DAGK140), EC 2.7.1.107
   1,2-Diacyl-sn-glycerol (ditetradecanoyl, n-C14:0) + ATP → ADP + proton + 1,2-ditetradecanoyl-sn-glycerol 3-phosphate  (cytosol)
   Genes: SPAF_RS07555 or WP_014713167.1

118. diacylglycerol kinase (n-C14:1) (DAGK141), EC 2.7.1.107
   1,2-Diacyl-sn-glycerol (ditetradec-7-enoyl, n-C14:1) + ATP → ADP + proton + 1,2-ditetradec-7-enoyl-sn-glycerol 3-phosphate  (cytosol)
   Genes: WP_014713167.1 or SPAF_RS07555

119. diacylglycerol kinase (n-C16:0) (DAGK160), EC 2.7.1.107
   1,2-Diacyl-sn-glycerol (dihexadecanoyl, n-C16:0) + ATP → ADP + proton + 1,2-dihexadecanoyl-sn-glycerol 3-phosphate  (cytosol)
   Genes: SPAF_RS07555 or WP_014713167.1

120. diacylglycerol kinase (n-C16:1) (DAGK161), EC 2.7.1.107
   1,2-Diacyl-sn-glycerol (dihexadec-9-enoyl, n-C16:1) + ATP → ADP + proton + 1,2-dihexadec-9-enoyl-sn-glycerol 3-phosphate  (cytosol)
   Genes: SPAF_RS07555 or WP_014713167.1

121. diacylglycerol kinase (n-C18:1) (DAGK181), EC 2.7.1.107
   1,2-Diacyl-sn-glycerol (dioctadec-11-enoyl, n-C18:1) + ATP → ADP + proton + 1,2-dioctadec-11-enoyl-sn-glycerol 3-phosphate  (cytosol)
   Genes: SPAF_RS07555 or WP_014713167.1

122. Ethanolamine-Phosphate Cytidylyltransferase (EPCTX), EC 2.7.7.14
   (2-Aminoethyl)phosphonate + CTP + proton → CMP-2-aminoethylphosphonate + Diphosphate  (cytosol)
   Genes: SPAF_RS02975

123. Glycerol 1,2-cyclic phosphate 2-glycerophosphohydrolase (GCPGPH)
   Glycerol 1,2-cyclic phosphate + Water ⇌ DL-Glyceryl 1-phosphate  (cytosol)
   Genes: WP_014713582.1 or WP_014713562.1

124. Glycerophosphodiester Phosphodiesterase (Glycerophosphocholine) (GPDDA1), EC 3.1.4.2, 3.1.4.46
   sn-Glycero-3-phosphocholine + Water → Choline + Glycerol 3-phosphate + proton  (cytosol)
   Genes: SPAF_RS06980 or (WP_014713562.1 or WP_014713582.1)

125. Choline dehydrogenase (NADP) (CHOLDH)
   Choline + Nicotinamide adenine dinucleotide phosphate ⇌ betaine aldehyde + proton + Nicotinamide adenine dinucleotide phosphate - reduced  (cytosol)
   Genes: SPAF_RS00965 or WP_013904410.1 or SPAF_RS08605 or SPAF_RS07855 or SPAF_RS00400

126. Choline Kinase (CHOLK), EC 2.7.1.32
   ATP + Choline → ADP + choline phosphate(1-) + proton  (cytosol)
   Genes: SPAF_RS08980 or WP_041826561.1

127. Glycerophosphodiester phosphodiesterase (Glycerophosphoethanolamine) (GPDDA2), EC 3.1.4.46
   sn-Glycero-3-phosphoethanolamine + Water → Ethanolamine + Glycerol 3-phosphate + proton  (cytosol)
   Genes: SPAF_RS06980 or (WP_014713582.1 or WP_014713562.1)

128. Glycerophosphodiester phosphodiesterase (Glycerophosphoglycerol) (GPDDA4), EC 3.1.4.46
   Glycerophosphoglycerol + Water → Glycerol 3-phosphate + Glycerol + proton  (cytosol)
   Genes: SPAF_RS06980

129. anteisopentadecanoyl-Diacylglycerol kinase (IAPDGK), EC 2.7.1.107
   1,2-Dianteisopentadecanoyl-sn-glycerol + ATP → ADP + proton + 1,2-dianteisopentadecanoyl-sn-glycerol 3-phosphate (12-methyl-tetradecanoyl, anteiso-C15)  (cytosol)
   Genes: WP_014713167.1 or SPAF_RS07555

130. isohexadecanoyl-Diacylglycerol kinase (IHXDGK), EC 2.7.1.107
   1,2-Diisohexadecanoyl-sn-glycerol + ATP → ADP + proton + 1,2-diisohexadecanoyl-sn-glycerol 3-phosphate (14-methyl-pentadecanoyl, iso-C16)  (cytosol)
   Genes: SPAF_RS07555 or WP_014713167.1

131. isopentadecanoyl-Diacylglycerol kinase (IPDGK), EC 2.7.1.107
   1,2-Diisopentadecanoyl-sn-glycerol + ATP → ADP + proton + 1,2-diisopentadecanoyl-sn-glycerol 3-phosphate (13-methyl-tetradecanoyl, iso-C15)  (cytosol)
   Genes: SPAF_RS07555 or WP_014713167.1

132. isotetradecanoyl-Diacylglycerol kinase (ITDGK), EC 2.7.1.107
   1,2-Diisotetradecanoyl-sn-glycerol + ATP → ADP + proton + 1,2-diisotetradecanoyl-sn-glycerol 3-phosphate (12-methyl-tridecanoyl, iso-C14)  (cytosol)
   Genes: WP_014713167.1 or SPAF_RS07555

133. Lysolecithin 2,3-acylmutase (LPCHOL23AM)
   2-Acyl-Sn-Glycero-3-Phosphocholine ⇌ lysophosphatidylcholine  (cytosol)
   Genes: WP_014713104.1 or SPAF_RS03995

134. Phosphoethanolamine Cytidyltransferase (PETHCT), EC 2.7.7.14
   CTP + O-phosphonatoethanaminium(1-) + proton → CDP-ethanolamine(1-) + Diphosphate  (cytosol)
   Genes: SPAF_RS02975

135. Alkyl Acylglycerol Phosphoethanolamine Transferase (AGLPET)
   1-alkyl 2-acylglycerol + CDP-ethanolamine(1-) + proton → 1-alkyl 2-acylglycerol 3-phosphoethanolamine + CMP + Water  (cytosol)
   Genes: SPAF_RS01120 or WP_014712720.1

Genes: SPAF_RS00900, WP_013904717.1, SPAF_RS03700, WP_014713069.1, SPAF_RS01120, WP_014712720.1, WP_014713169.1, 1114965.3.25.peg, SPAF_RS00965, WP_013904410.1, SPAF_RS08605, SPAF_RS07855, SPAF_RS00400, SPAF_RS08980, WP_041826561.1, SPAF_RS05515, SPAF_RS09925, SPAF_RS07555, WP_014713167.1, WP_041818427.1, SPAF_RS02120, SPAF_RS02975, WP_014713260.1, SPAF_RS00245, SPAF_RS04970, SPAF_RS09585, WP_041826569.1, WP_014713582.1, WP_014713562.1, SPAF_RS01960, WP_014712835.1, WP_014713220.1, SPAF_RS04720, SPAF_RS06980, SPAF_RS06875, WP_014713564.1, WP_014713104.1, SPAF_RS03995, SPAF_RS08335, WP_003009208.1, SPAF_RS10240